Alcanivorax-pacificus (paromita98/RECONSTRUCTION-OF-GENOME-SCALE-METABOLIC-MODEL): ethylmalonyl-CoA pathway
Organism: Isoalcanivorax pacificus
15 reactions and 9 genes.

1. Acetyl-CoA:acetyl-CoA C-acetyltransferase (rxn00178_c0), EC 2.3.1.16, 2.3.1.9
   2 Acetyl-CoA ⇌ CoA + Acetoacetyl-CoA  (cytosol)
   Genes: NZ_CP004387_1_1227813_1226635 or NZ_CP004387_1_124381_123227 or NZ_CP004387_1_2464386_2463169 or NZ_CP004387_1_2850928_2852100 or NZ_CP004387_1_2972515_2971325

2. (R)-3-Hydroxybutanoyl-CoA:NADP+ oxidoreductase (rxn01453_c0), EC 1.1.1.36
   H+ + NADPH + Acetoacetyl-CoA → NADP + (R)-3-Hydroxybutanoyl-CoA  (cytosol)
   Genes: NZ_CP004387_1_2462977_2460977 or NZ_CP004387_1_2848754_2850901

3. (3R)-3-Hydroxybutanoyl-CoA hydro-lyase (rxn02168_c0), EC 4.2.1.150
   (R)-3-Hydroxybutanoyl-CoA ⇌ H2O + Crotonyl-CoA  (cytosol)

4. (S)-3-Hydroxybutanoyl-CoA hydro-lyase (rxn02167_c0), EC 4.2.1.150
   (S)-3-Hydroxybutyryl-CoA ⇌ H2O + Crotonyl-CoA  (cytosol)

5. rxn03874 (rxn03874_c0), EC 4.2.1.150
   H2O + H+ + Crotonyl-CoA ⇌ 3-Hydroxybutanoyl-CoA  (cytosol)

6. (S)-3-Hydroxybutanoyl-CoA:NADP+ oxidoreductase (rxn03861_c0), EC 1.1.1.36
   2 H+ + NADPH + Acetoacetyl-CoA → NADP + 3-Hydroxybutanoyl-CoA  (cytosol)
   Genes: NZ_CP004387_1_2462977_2460977 or NZ_CP004387_1_2848754_2850901

7. 3_Hydroxybutyryl_CoA_reductase (rxn11381_c0), EC 1.1.1.36
   NAD + M_3_Hydroxybutyryl_CoA ⇌ 2 H+ + NADH + Acetoacetyl-CoA  (cytosol)
   Genes: NZ_CP004387_1_2462977_2460977 or NZ_CP004387_1_2848754_2850901

8. butanoyl-CoA:acetyl-CoA C-butanoyltransferase (rxn00874_c0), EC 2.3.1.16
   Acetyl-CoA + Butyryl-CoA ⇌ CoA + 3-Oxohexanoyl-CoA  (cytosol)

9. (3R)-3-Hydroxyacyl-CoA:NADP+ oxidoreductase (rxn12770_c0), EC 1.1.1.36
   H+ + NADPH + 3-Oxohexanoyl-CoA ⇌ NADP + (R)-Hydroxyhexanoyl-CoA  (cytosol)
   Genes: NZ_CP004387_1_2462977_2460977 or NZ_CP004387_1_2848754_2850901

10. (S)-Malate:CoA ligase (ADP-forming) (rxn00934_c0), EC 6.2.1.9
   ATP + CoA + L-Malate → Phosphate + ADP + Malyl-CoA  (cytosol)
   Genes: NZ_CP004387_1_1789479_1790621 and NZ_CP004387_1_1790645_1791502

11. (3R)-3-Hydroxyacyl-CoA:NADP+ oxidoreductase (rxn06038_c0), EC 1.1.1.36
   NADP + (R)-3-Hydroxyacyl-CoA ⇌ H+ + NADPH + 3-Oxoacyl-CoA  (cytosol)
   Genes: NZ_CP004387_1_2462977_2460977 or NZ_CP004387_1_2848754_2850901

12. (3R)-3-Hydroxyacyl-CoA:NADP+ oxidoreductase (rxn12767_c0), EC 1.1.1.36
   H+ + NADPH + 3-Oxodecanoyl-CoA ⇌ NADP + (R)-Hydroxydecanoyl-CoA  (cytosol)
   Genes: NZ_CP004387_1_2462977_2460977 or NZ_CP004387_1_2848754_2850901

13. (R)-Hydroxyacyl-CoA:NADP oxidoreductase (rxn12768_c0), EC 1.1.1.36
   H+ + NADPH + 3-Oxododecanoyl-CoA ⇌ NADP + (R)-3-Hydroxydodecanoyl-CoA  (cytosol)
   Genes: NZ_CP004387_1_2462977_2460977 or NZ_CP004387_1_2848754_2850901

14. (3R)-3-Hydroxyacyl-CoA:NADP+ oxidoreductase (rxn12769_c0), EC 1.1.1.36
   H+ + NADPH + 3-Oxotetradecanoyl-CoA ⇌ NADP + (R)-3-hydroxytetradecanoyl-coa  (cytosol)
   Genes: NZ_CP004387_1_2462977_2460977 or NZ_CP004387_1_2848754_2850901

15. (3R)-3-Hydroxyacyl-CoA:NADP+ oxidoreductase (rxn12771_c0), EC 1.1.1.36
   H+ + NADPH + 3-Oxooctanoyl-CoA ⇌ NADP + (R)-Hydroxyoctanoyl-CoA  (cytosol)
   Genes: NZ_CP004387_1_2462977_2460977 or NZ_CP004387_1_2848754_2850901

Genes: NZ_CP004387_1_1227813_1226635, NZ_CP004387_1_124381_123227, NZ_CP004387_1_2464386_2463169, NZ_CP004387_1_2850928_2852100, NZ_CP004387_1_2972515_2971325, NZ_CP004387_1_1789479_1790621, NZ_CP004387_1_1790645_1791502, NZ_CP004387_1_2462977_2460977, NZ_CP004387_1_2848754_2850901